ViNE_precursor (diCenzo-GC/ViNE_Reconstruction): heme biosynthesis I
Organism: an organism or community that the file does not name
77 reactions and 140 genes.

1. glutamate—tRNA ligase
   Leave_ATP + Leave_GLT + Leave_GLT-tRNAs → Leave_AMP + Leave_PPI + Leave_Charged-GLT-tRNAs  (C)
   Genes: Leave_MtrunA17Chr8g0337411

2. glutamate—tRNA ligase
   Root_ATP + Root_GLT + Root_GLT-tRNAs → Root_PPI + Root_AMP + Root_Charged-GLT-tRNAs  (C)
   Genes: Root_MtrunA17Chr8g0337411

3. glutamate—tRNA ligase
   NoduleI_GLT-tRNAs + NoduleI_ATP + NoduleI_GLT → NoduleI_Charged-GLT-tRNAs + NoduleI_AMP + NoduleI_PPI  (C)
   Genes: NoduleI_MtrunA17Chr8g0337411

4. glutamate—tRNA ligase
   NoduleIId_GLT-tRNAs + NoduleIId_ATP + NoduleIId_GLT → NoduleIId_Charged-GLT-tRNAs + NoduleIId_AMP + NoduleIId_PPI  (C)
   Genes: NoduleIId_MtrunA17Chr8g0337411

5. glutamate—tRNA ligase
   NoduleIIp_GLT-tRNAs + NoduleIIp_ATP + NoduleIIp_GLT → NoduleIIp_Charged-GLT-tRNAs + NoduleIIp_AMP + NoduleIIp_PPI  (C)
   Genes: NoduleIIp_MtrunA17Chr8g0337411

6. glutamate—tRNA ligase
   NoduleIZ_GLT-tRNAs + NoduleIZ_ATP + NoduleIZ_GLT → NoduleIZ_Charged-GLT-tRNAs + NoduleIZ_AMP + NoduleIZ_PPI  (C)
   Genes: NoduleIZ_MtrunA17Chr8g0337411

7. glutamate—tRNA ligase
   NoduleIII_GLT-tRNAs + NoduleIII_ATP + NoduleIII_GLT → NoduleIII_Charged-GLT-tRNAs + NoduleIII_AMP + NoduleIII_PPI  (C)
   Genes: NoduleIII_MtrunA17Chr8g0337411

8. glutamate—tRNA ligase
   Leave_ATP + Leave_GLT + Leave_GLT-tRNAs → Leave_AMP + Leave_PPI + Leave_Charged-GLT-tRNAs  (H)
   Genes: Leave_MtrunA17Chr5g0412411 or Leave_MtrunA17Chr8g0337411

9. glutamyl-tRNA reductase
   Leave_PROTON + Leave_NADPH + Leave_Charged-GLT-tRNAs → Leave_NADP + Leave_GLT-tRNAs + Leave_GLUTAMATE-1-SEMIALDEHYDE  (H)
   Genes: Leave_MtrunA17Chr5g0428201 or Leave_MtrunA17Chr3g0141051 or Leave_MtrunA17Chr4g0049411

10. glutamate-1-semialdehyde 2,1-aminomutase
   Leave_GLUTAMATE-1-SEMIALDEHYDE ⇌ Leave_5-AMINO-LEVULINATE  (H)
   Genes: Leave_MtrunA17Chr3g0145711

11. porphobilinogen synthase
   2 Leave_5-AMINO-LEVULINATE → Leave_PROTON + 2 Leave_WATER + Leave_PORPHOBILINOGEN  (H)
   Genes: Leave_MtrunA17Chr3g0124871

12. hydroxymethylbilane synthase
   Leave_WATER + 4 Leave_PORPHOBILINOGEN → 4 Leave_PROTON + 4 Leave_AMMONIA + Leave_HYDROXYMETHYLBILANE  (H)
   Genes: Leave_MtrunA17Chr4g0039081

13. uroporphyrinogen-III synthase
   Leave_HYDROXYMETHYLBILANE → Leave_WATER + Leave_UROPORPHYRINOGEN-III  (H)
   Genes: Leave_MtrunA17Chr1g0173531 or Leave_MtrunA17Chr3g0133641

14. uroporphyrinogen decarboxylase
   4 Leave_PROTON + Leave_UROPORPHYRINOGEN-III → 4 Leave_CARBON-DIOXIDE + Leave_COPROPORPHYRINOGEN_III  (H)
   Genes: Leave_MtrunA17Chr3g0114521 or Leave_MtrunA17Chr2g0315761

15. coproporphyrinogen oxidase
   2 Leave_PROTON + Leave_OXYGEN-MOLECULE + Leave_COPROPORPHYRINOGEN_III → 2 Leave_CARBON-DIOXIDE + 2 Leave_WATER + Leave_PROTOPORPHYRINOGEN  (H)
   Genes: Leave_MtrunA17Chr5g0448441

16. protoporphyrinogen oxidase
   3 Leave_OXYGEN-MOLECULE + Leave_PROTOPORPHYRINOGEN → 3 Leave_HYDROGEN-PEROXIDE + Leave_PROTOPORPHYRIN_IX  (H)
   Genes: Leave_MtrunA17Chr7g0226261 or Leave_MtrunA17Chr1g0193851

17. ferrochelatase
   Leave_FE+2 + Leave_PROTOPORPHYRIN_IX → 2 Leave_PROTON + Leave_PROTOHEME  (H)
   Genes: Leave_MtrunA17Chr8g0385271 or Leave_MtrunA17Chr4g0008821 or Leave_MtrunA17Chr3g0131031 or Leave_MtrunA17Chr4g0045871 or Leave_MtrunA17Chr3g0135611

18. glutamate—tRNA ligase
   Root_ATP + Root_GLT + Root_GLT-tRNAs → Root_AMP + Root_PPI + Root_Charged-GLT-tRNAs  (H)
   Genes: Root_MtrunA17Chr5g0412411 or Root_MtrunA17Chr8g0337411

19. glutamyl-tRNA reductase
   Root_PROTON + Root_NADPH + Root_Charged-GLT-tRNAs → Root_NADP + Root_GLT-tRNAs + Root_GLUTAMATE-1-SEMIALDEHYDE  (H)
   Genes: Root_MtrunA17Chr5g0428201 or Root_MtrunA17Chr3g0141051 or Root_MtrunA17Chr4g0049411

20. glutamate-1-semialdehyde 2,1-aminomutase
   Root_GLUTAMATE-1-SEMIALDEHYDE ⇌ Root_5-AMINO-LEVULINATE  (H)
   Genes: Root_MtrunA17Chr3g0145711

21. porphobilinogen synthase
   2 Root_5-AMINO-LEVULINATE → Root_PROTON + 2 Root_WATER + Root_PORPHOBILINOGEN  (H)
   Genes: Root_MtrunA17Chr3g0124871

22. hydroxymethylbilane synthase
   Root_WATER + 4 Root_PORPHOBILINOGEN → 4 Root_PROTON + 4 Root_AMMONIA + Root_HYDROXYMETHYLBILANE  (H)
   Genes: Root_MtrunA17Chr4g0039081

23. uroporphyrinogen-III synthase
   Root_HYDROXYMETHYLBILANE → Root_WATER + Root_UROPORPHYRINOGEN-III  (H)
   Genes: Root_MtrunA17Chr1g0173531 or Root_MtrunA17Chr3g0133641

24. uroporphyrinogen decarboxylase
   4 Root_PROTON + Root_UROPORPHYRINOGEN-III → 4 Root_CARBON-DIOXIDE + Root_COPROPORPHYRINOGEN_III  (H)
   Genes: Root_MtrunA17Chr3g0114521 or Root_MtrunA17Chr2g0315761

25. coproporphyrinogen oxidase
   2 Root_PROTON + Root_OXYGEN-MOLECULE + Root_COPROPORPHYRINOGEN_III → 2 Root_CARBON-DIOXIDE + 2 Root_WATER + Root_PROTOPORPHYRINOGEN  (H)
   Genes: Root_MtrunA17Chr5g0448441

26. protoporphyrinogen oxidase
   3 Root_OXYGEN-MOLECULE + Root_PROTOPORPHYRINOGEN → 3 Root_HYDROGEN-PEROXIDE + Root_PROTOPORPHYRIN_IX  (H)
   Genes: Root_MtrunA17Chr7g0226261 or Root_MtrunA17Chr1g0193851

27. ferrochelatase
   Root_FE+2 + Root_PROTOPORPHYRIN_IX → 2 Root_PROTON + Root_PROTOHEME  (H)
   Genes: Root_MtrunA17Chr8g0385271 or Root_MtrunA17Chr4g0008821 or Root_MtrunA17Chr3g0131031 or Root_MtrunA17Chr4g0045871 or Root_MtrunA17Chr3g0135611

28. glutamate—tRNA ligase
   NoduleI_ATP + NoduleI_GLT + NoduleI_GLT-tRNAs → NoduleI_AMP + NoduleI_PPI + NoduleI_Charged-GLT-tRNAs  (H)
   Genes: NoduleI_MtrunA17Chr5g0412411 or NoduleI_MtrunA17Chr8g0337411

29. glutamyl-tRNA reductase
   NoduleI_PROTON + NoduleI_NADPH + NoduleI_Charged-GLT-tRNAs → NoduleI_NADP + NoduleI_GLT-tRNAs + NoduleI_GLUTAMATE-1-SEMIALDEHYDE  (H)
   Genes: NoduleI_MtrunA17Chr5g0428201 or NoduleI_MtrunA17Chr3g0141051 or NoduleI_MtrunA17Chr4g0049411

30. glutamate-1-semialdehyde 2,1-aminomutase
   NoduleI_GLUTAMATE-1-SEMIALDEHYDE ⇌ NoduleI_5-AMINO-LEVULINATE  (H)
   Genes: NoduleI_MtrunA17Chr3g0145711

31. porphobilinogen synthase
   2 NoduleI_5-AMINO-LEVULINATE → NoduleI_PROTON + 2 NoduleI_WATER + NoduleI_PORPHOBILINOGEN  (H)
   Genes: NoduleI_MtrunA17Chr3g0124871

32. hydroxymethylbilane synthase
   NoduleI_WATER + 4 NoduleI_PORPHOBILINOGEN → 4 NoduleI_PROTON + 4 NoduleI_AMMONIA + NoduleI_HYDROXYMETHYLBILANE  (H)
   Genes: NoduleI_MtrunA17Chr4g0039081

33. uroporphyrinogen-III synthase
   NoduleI_HYDROXYMETHYLBILANE → NoduleI_WATER + NoduleI_UROPORPHYRINOGEN-III  (H)
   Genes: NoduleI_MtrunA17Chr1g0173531 or NoduleI_MtrunA17Chr3g0133641

34. uroporphyrinogen decarboxylase
   4 NoduleI_PROTON + NoduleI_UROPORPHYRINOGEN-III → 4 NoduleI_CARBON-DIOXIDE + NoduleI_COPROPORPHYRINOGEN_III  (H)
   Genes: NoduleI_MtrunA17Chr3g0114521 or NoduleI_MtrunA17Chr2g0315761

35. coproporphyrinogen oxidase
   2 NoduleI_PROTON + NoduleI_OXYGEN-MOLECULE + NoduleI_COPROPORPHYRINOGEN_III → 2 NoduleI_WATER + 2 NoduleI_CARBON-DIOXIDE + NoduleI_PROTOPORPHYRINOGEN  (H)
   Genes: NoduleI_MtrunA17Chr5g0448441

36. protoporphyrinogen oxidase
   3 NoduleI_OXYGEN-MOLECULE + NoduleI_PROTOPORPHYRINOGEN → 3 NoduleI_HYDROGEN-PEROXIDE + NoduleI_PROTOPORPHYRIN_IX  (H)
   Genes: NoduleI_MtrunA17Chr7g0226261 or NoduleI_MtrunA17Chr1g0193851

37. ferrochelatase
   NoduleI_FE+2 + NoduleI_PROTOPORPHYRIN_IX → 2 NoduleI_PROTON + NoduleI_PROTOHEME  (H)
   Genes: NoduleI_MtrunA17Chr8g0385271 or NoduleI_MtrunA17Chr4g0008821 or NoduleI_MtrunA17Chr3g0131031 or NoduleI_MtrunA17Chr4g0045871 or NoduleI_MtrunA17Chr3g0135611

38. glutamate—tRNA ligase
   NoduleIId_ATP + NoduleIId_GLT + NoduleIId_GLT-tRNAs → NoduleIId_AMP + NoduleIId_PPI + NoduleIId_Charged-GLT-tRNAs  (H)
   Genes: NoduleIId_MtrunA17Chr5g0412411 or NoduleIId_MtrunA17Chr8g0337411

39. glutamyl-tRNA reductase
   NoduleIId_PROTON + NoduleIId_NADPH + NoduleIId_Charged-GLT-tRNAs → NoduleIId_NADP + NoduleIId_GLT-tRNAs + NoduleIId_GLUTAMATE-1-SEMIALDEHYDE  (H)
   Genes: NoduleIId_MtrunA17Chr5g0428201 or NoduleIId_MtrunA17Chr3g0141051 or NoduleIId_MtrunA17Chr4g0049411

40. glutamate-1-semialdehyde 2,1-aminomutase
   NoduleIId_GLUTAMATE-1-SEMIALDEHYDE ⇌ NoduleIId_5-AMINO-LEVULINATE  (H)
   Genes: NoduleIId_MtrunA17Chr3g0145711

41. porphobilinogen synthase
   2 NoduleIId_5-AMINO-LEVULINATE → NoduleIId_PROTON + 2 NoduleIId_WATER + NoduleIId_PORPHOBILINOGEN  (H)
   Genes: NoduleIId_MtrunA17Chr3g0124871

42. hydroxymethylbilane synthase
   NoduleIId_WATER + 4 NoduleIId_PORPHOBILINOGEN → 4 NoduleIId_PROTON + 4 NoduleIId_AMMONIA + NoduleIId_HYDROXYMETHYLBILANE  (H)
   Genes: NoduleIId_MtrunA17Chr4g0039081

43. uroporphyrinogen-III synthase
   NoduleIId_HYDROXYMETHYLBILANE → NoduleIId_WATER + NoduleIId_UROPORPHYRINOGEN-III  (H)
   Genes: NoduleIId_MtrunA17Chr1g0173531 or NoduleIId_MtrunA17Chr3g0133641

44. uroporphyrinogen decarboxylase
   4 NoduleIId_PROTON + NoduleIId_UROPORPHYRINOGEN-III → 4 NoduleIId_CARBON-DIOXIDE + NoduleIId_COPROPORPHYRINOGEN_III  (H)
   Genes: NoduleIId_MtrunA17Chr3g0114521 or NoduleIId_MtrunA17Chr2g0315761

45. coproporphyrinogen oxidase
   2 NoduleIId_PROTON + NoduleIId_OXYGEN-MOLECULE + NoduleIId_COPROPORPHYRINOGEN_III → 2 NoduleIId_WATER + 2 NoduleIId_CARBON-DIOXIDE + NoduleIId_PROTOPORPHYRINOGEN  (H)
   Genes: NoduleIId_MtrunA17Chr5g0448441

46. protoporphyrinogen oxidase
   3 NoduleIId_OXYGEN-MOLECULE + NoduleIId_PROTOPORPHYRINOGEN → 3 NoduleIId_HYDROGEN-PEROXIDE + NoduleIId_PROTOPORPHYRIN_IX  (H)
   Genes: NoduleIId_MtrunA17Chr7g0226261 or NoduleIId_MtrunA17Chr1g0193851

47. ferrochelatase
   NoduleIId_FE+2 + NoduleIId_PROTOPORPHYRIN_IX → 2 NoduleIId_PROTON + NoduleIId_PROTOHEME  (H)
   Genes: NoduleIId_MtrunA17Chr8g0385271 or NoduleIId_MtrunA17Chr4g0008821 or NoduleIId_MtrunA17Chr3g0131031 or NoduleIId_MtrunA17Chr4g0045871 or NoduleIId_MtrunA17Chr3g0135611

48. glutamate—tRNA ligase
   NoduleIIp_ATP + NoduleIIp_GLT + NoduleIIp_GLT-tRNAs → NoduleIIp_AMP + NoduleIIp_PPI + NoduleIIp_Charged-GLT-tRNAs  (H)
   Genes: NoduleIIp_MtrunA17Chr5g0412411 or NoduleIIp_MtrunA17Chr8g0337411

49. glutamyl-tRNA reductase
   NoduleIIp_PROTON + NoduleIIp_NADPH + NoduleIIp_Charged-GLT-tRNAs → NoduleIIp_NADP + NoduleIIp_GLT-tRNAs + NoduleIIp_GLUTAMATE-1-SEMIALDEHYDE  (H)
   Genes: NoduleIIp_MtrunA17Chr5g0428201 or NoduleIIp_MtrunA17Chr3g0141051 or NoduleIIp_MtrunA17Chr4g0049411

50. glutamate-1-semialdehyde 2,1-aminomutase
   NoduleIIp_GLUTAMATE-1-SEMIALDEHYDE ⇌ NoduleIIp_5-AMINO-LEVULINATE  (H)
   Genes: NoduleIIp_MtrunA17Chr3g0145711

51. porphobilinogen synthase
   2 NoduleIIp_5-AMINO-LEVULINATE → NoduleIIp_PROTON + 2 NoduleIIp_WATER + NoduleIIp_PORPHOBILINOGEN  (H)
   Genes: NoduleIIp_MtrunA17Chr3g0124871

52. hydroxymethylbilane synthase
   NoduleIIp_WATER + 4 NoduleIIp_PORPHOBILINOGEN → 4 NoduleIIp_PROTON + 4 NoduleIIp_AMMONIA + NoduleIIp_HYDROXYMETHYLBILANE  (H)
   Genes: NoduleIIp_MtrunA17Chr4g0039081

53. uroporphyrinogen-III synthase
   NoduleIIp_HYDROXYMETHYLBILANE → NoduleIIp_WATER + NoduleIIp_UROPORPHYRINOGEN-III  (H)
   Genes: NoduleIIp_MtrunA17Chr1g0173531 or NoduleIIp_MtrunA17Chr3g0133641

54. uroporphyrinogen decarboxylase
   4 NoduleIIp_PROTON + NoduleIIp_UROPORPHYRINOGEN-III → 4 NoduleIIp_CARBON-DIOXIDE + NoduleIIp_COPROPORPHYRINOGEN_III  (H)
   Genes: NoduleIIp_MtrunA17Chr3g0114521 or NoduleIIp_MtrunA17Chr2g0315761

55. coproporphyrinogen oxidase
   2 NoduleIIp_PROTON + NoduleIIp_OXYGEN-MOLECULE + NoduleIIp_COPROPORPHYRINOGEN_III → 2 NoduleIIp_WATER + 2 NoduleIIp_CARBON-DIOXIDE + NoduleIIp_PROTOPORPHYRINOGEN  (H)
   Genes: NoduleIIp_MtrunA17Chr5g0448441

56. protoporphyrinogen oxidase
   3 NoduleIIp_OXYGEN-MOLECULE + NoduleIIp_PROTOPORPHYRINOGEN → 3 NoduleIIp_HYDROGEN-PEROXIDE + NoduleIIp_PROTOPORPHYRIN_IX  (H)
   Genes: NoduleIIp_MtrunA17Chr7g0226261 or NoduleIIp_MtrunA17Chr1g0193851

57. ferrochelatase
   NoduleIIp_FE+2 + NoduleIIp_PROTOPORPHYRIN_IX → 2 NoduleIIp_PROTON + NoduleIIp_PROTOHEME  (H)
   Genes: NoduleIIp_MtrunA17Chr8g0385271 or NoduleIIp_MtrunA17Chr4g0008821 or NoduleIIp_MtrunA17Chr3g0131031 or NoduleIIp_MtrunA17Chr4g0045871 or NoduleIIp_MtrunA17Chr3g0135611

58. glutamate—tRNA ligase
   NoduleIZ_ATP + NoduleIZ_GLT + NoduleIZ_GLT-tRNAs → NoduleIZ_AMP + NoduleIZ_PPI + NoduleIZ_Charged-GLT-tRNAs  (H)
   Genes: NoduleIZ_MtrunA17Chr5g0412411 or NoduleIZ_MtrunA17Chr8g0337411

59. glutamyl-tRNA reductase
   NoduleIZ_PROTON + NoduleIZ_NADPH + NoduleIZ_Charged-GLT-tRNAs → NoduleIZ_NADP + NoduleIZ_GLT-tRNAs + NoduleIZ_GLUTAMATE-1-SEMIALDEHYDE  (H)
   Genes: NoduleIZ_MtrunA17Chr5g0428201 or NoduleIZ_MtrunA17Chr3g0141051 or NoduleIZ_MtrunA17Chr4g0049411

60. glutamate-1-semialdehyde 2,1-aminomutase
   NoduleIZ_GLUTAMATE-1-SEMIALDEHYDE ⇌ NoduleIZ_5-AMINO-LEVULINATE  (H)
   Genes: NoduleIZ_MtrunA17Chr3g0145711

61. porphobilinogen synthase
   2 NoduleIZ_5-AMINO-LEVULINATE → NoduleIZ_PROTON + 2 NoduleIZ_WATER + NoduleIZ_PORPHOBILINOGEN  (H)
   Genes: NoduleIZ_MtrunA17Chr3g0124871

62. hydroxymethylbilane synthase
   NoduleIZ_WATER + 4 NoduleIZ_PORPHOBILINOGEN → 4 NoduleIZ_PROTON + 4 NoduleIZ_AMMONIA + NoduleIZ_HYDROXYMETHYLBILANE  (H)
   Genes: NoduleIZ_MtrunA17Chr4g0039081

63. uroporphyrinogen-III synthase
   NoduleIZ_HYDROXYMETHYLBILANE → NoduleIZ_WATER + NoduleIZ_UROPORPHYRINOGEN-III  (H)
   Genes: NoduleIZ_MtrunA17Chr1g0173531 or NoduleIZ_MtrunA17Chr3g0133641

64. uroporphyrinogen decarboxylase
   4 NoduleIZ_PROTON + NoduleIZ_UROPORPHYRINOGEN-III → 4 NoduleIZ_CARBON-DIOXIDE + NoduleIZ_COPROPORPHYRINOGEN_III  (H)
   Genes: NoduleIZ_MtrunA17Chr3g0114521 or NoduleIZ_MtrunA17Chr2g0315761

65. coproporphyrinogen oxidase
   2 NoduleIZ_PROTON + NoduleIZ_OXYGEN-MOLECULE + NoduleIZ_COPROPORPHYRINOGEN_III → 2 NoduleIZ_WATER + 2 NoduleIZ_CARBON-DIOXIDE + NoduleIZ_PROTOPORPHYRINOGEN  (H)
   Genes: NoduleIZ_MtrunA17Chr5g0448441

66. protoporphyrinogen oxidase
   3 NoduleIZ_OXYGEN-MOLECULE + NoduleIZ_PROTOPORPHYRINOGEN → 3 NoduleIZ_HYDROGEN-PEROXIDE + NoduleIZ_PROTOPORPHYRIN_IX  (H)
   Genes: NoduleIZ_MtrunA17Chr7g0226261 or NoduleIZ_MtrunA17Chr1g0193851

67. ferrochelatase
   NoduleIZ_FE+2 + NoduleIZ_PROTOPORPHYRIN_IX → 2 NoduleIZ_PROTON + NoduleIZ_PROTOHEME  (H)
   Genes: NoduleIZ_MtrunA17Chr8g0385271 or NoduleIZ_MtrunA17Chr4g0008821 or NoduleIZ_MtrunA17Chr3g0131031 or NoduleIZ_MtrunA17Chr4g0045871 or NoduleIZ_MtrunA17Chr3g0135611

68. glutamate—tRNA ligase
   NoduleIII_ATP + NoduleIII_GLT + NoduleIII_GLT-tRNAs → NoduleIII_AMP + NoduleIII_PPI + NoduleIII_Charged-GLT-tRNAs  (H)
   Genes: NoduleIII_MtrunA17Chr5g0412411 or NoduleIII_MtrunA17Chr8g0337411

69. glutamyl-tRNA reductase
   NoduleIII_PROTON + NoduleIII_NADPH + NoduleIII_Charged-GLT-tRNAs → NoduleIII_NADP + NoduleIII_GLT-tRNAs + NoduleIII_GLUTAMATE-1-SEMIALDEHYDE  (H)
   Genes: NoduleIII_MtrunA17Chr5g0428201 or NoduleIII_MtrunA17Chr3g0141051 or NoduleIII_MtrunA17Chr4g0049411

70. glutamate-1-semialdehyde 2,1-aminomutase
   NoduleIII_GLUTAMATE-1-SEMIALDEHYDE ⇌ NoduleIII_5-AMINO-LEVULINATE  (H)
   Genes: NoduleIII_MtrunA17Chr3g0145711

71. porphobilinogen synthase
   2 NoduleIII_5-AMINO-LEVULINATE → NoduleIII_PROTON + 2 NoduleIII_WATER + NoduleIII_PORPHOBILINOGEN  (H)
   Genes: NoduleIII_MtrunA17Chr3g0124871

72. hydroxymethylbilane synthase
   NoduleIII_WATER + 4 NoduleIII_PORPHOBILINOGEN → 4 NoduleIII_PROTON + 4 NoduleIII_AMMONIA + NoduleIII_HYDROXYMETHYLBILANE  (H)
   Genes: NoduleIII_MtrunA17Chr4g0039081

73. uroporphyrinogen-III synthase
   NoduleIII_HYDROXYMETHYLBILANE → NoduleIII_WATER + NoduleIII_UROPORPHYRINOGEN-III  (H)
   Genes: NoduleIII_MtrunA17Chr1g0173531 or NoduleIII_MtrunA17Chr3g0133641

74. uroporphyrinogen decarboxylase
   4 NoduleIII_PROTON + NoduleIII_UROPORPHYRINOGEN-III → 4 NoduleIII_CARBON-DIOXIDE + NoduleIII_COPROPORPHYRINOGEN_III  (H)
   Genes: NoduleIII_MtrunA17Chr3g0114521 or NoduleIII_MtrunA17Chr2g0315761

75. coproporphyrinogen oxidase
   2 NoduleIII_PROTON + NoduleIII_OXYGEN-MOLECULE + NoduleIII_COPROPORPHYRINOGEN_III → 2 NoduleIII_WATER + 2 NoduleIII_CARBON-DIOXIDE + NoduleIII_PROTOPORPHYRINOGEN  (H)
   Genes: NoduleIII_MtrunA17Chr5g0448441

76. protoporphyrinogen oxidase
   3 NoduleIII_OXYGEN-MOLECULE + NoduleIII_PROTOPORPHYRINOGEN → 3 NoduleIII_HYDROGEN-PEROXIDE + NoduleIII_PROTOPORPHYRIN_IX  (H)
   Genes: NoduleIII_MtrunA17Chr7g0226261 or NoduleIII_MtrunA17Chr1g0193851

77. ferrochelatase
   NoduleIII_FE+2 + NoduleIII_PROTOPORPHYRIN_IX → 2 NoduleIII_PROTON + NoduleIII_PROTOHEME  (H)
   Genes: NoduleIII_MtrunA17Chr8g0385271 or NoduleIII_MtrunA17Chr4g0008821 or NoduleIII_MtrunA17Chr3g0131031 or NoduleIII_MtrunA17Chr4g0045871 or NoduleIII_MtrunA17Chr3g0135611

Genes: Leave_MtrunA17Chr8g0337411, Leave_MtrunA17Chr5g0412411, Leave_MtrunA17Chr5g0428201, Leave_MtrunA17Chr3g0141051, Leave_MtrunA17Chr4g0049411, Leave_MtrunA17Chr3g0145711, Leave_MtrunA17Chr4g0039081, Leave_MtrunA17Chr3g0124871, Leave_MtrunA17Chr8g0385271, Leave_MtrunA17Chr4g0008821, Leave_MtrunA17Chr3g0131031, Leave_MtrunA17Chr4g0045871, Leave_MtrunA17Chr3g0135611, Leave_MtrunA17Chr7g0226261, Leave_MtrunA17Chr1g0193851, Leave_MtrunA17Chr5g0448441, Leave_MtrunA17Chr3g0114521, Leave_MtrunA17Chr2g0315761, Leave_MtrunA17Chr1g0173531, Leave_MtrunA17Chr3g0133641, Root_MtrunA17Chr8g0337411, Root_MtrunA17Chr5g0412411, Root_MtrunA17Chr5g0428201, Root_MtrunA17Chr3g0141051, Root_MtrunA17Chr4g0049411, Root_MtrunA17Chr3g0145711, Root_MtrunA17Chr4g0039081, Root_MtrunA17Chr3g0124871, Root_MtrunA17Chr8g0385271, Root_MtrunA17Chr4g0008821, Root_MtrunA17Chr3g0131031, Root_MtrunA17Chr4g0045871, Root_MtrunA17Chr3g0135611, Root_MtrunA17Chr7g0226261, Root_MtrunA17Chr1g0193851, Root_MtrunA17Chr5g0448441, Root_MtrunA17Chr3g0114521, Root_MtrunA17Chr2g0315761, Root_MtrunA17Chr1g0173531, Root_MtrunA17Chr3g0133641, NoduleI_MtrunA17Chr8g0337411, NoduleI_MtrunA17Chr5g0412411, NoduleI_MtrunA17Chr5g0428201, NoduleI_MtrunA17Chr3g0141051, NoduleI_MtrunA17Chr4g0049411, NoduleI_MtrunA17Chr3g0145711, NoduleI_MtrunA17Chr4g0039081, NoduleI_MtrunA17Chr3g0124871, NoduleI_MtrunA17Chr8g0385271, NoduleI_MtrunA17Chr4g0008821, NoduleI_MtrunA17Chr3g0131031, NoduleI_MtrunA17Chr4g0045871, NoduleI_MtrunA17Chr3g0135611, NoduleI_MtrunA17Chr7g0226261, NoduleI_MtrunA17Chr1g0193851, NoduleI_MtrunA17Chr5g0448441, NoduleI_MtrunA17Chr3g0114521, NoduleI_MtrunA17Chr2g0315761, NoduleI_MtrunA17Chr1g0173531, NoduleI_MtrunA17Chr3g0133641, NoduleIId_MtrunA17Chr8g0337411, NoduleIId_MtrunA17Chr5g0412411, NoduleIId_MtrunA17Chr5g0428201, NoduleIId_MtrunA17Chr3g0141051, NoduleIId_MtrunA17Chr4g0049411, NoduleIId_MtrunA17Chr3g0145711, NoduleIId_MtrunA17Chr4g0039081, NoduleIId_MtrunA17Chr3g0124871, NoduleIId_MtrunA17Chr8g0385271, NoduleIId_MtrunA17Chr4g0008821, NoduleIId_MtrunA17Chr3g0131031, NoduleIId_MtrunA17Chr4g0045871, NoduleIId_MtrunA17Chr3g0135611, NoduleIId_MtrunA17Chr7g0226261, NoduleIId_MtrunA17Chr1g0193851, NoduleIId_MtrunA17Chr5g0448441, NoduleIId_MtrunA17Chr3g0114521, NoduleIId_MtrunA17Chr2g0315761, NoduleIId_MtrunA17Chr1g0173531, NoduleIId_MtrunA17Chr3g0133641, NoduleIIp_MtrunA17Chr8g0337411, NoduleIIp_MtrunA17Chr5g0412411, NoduleIIp_MtrunA17Chr5g0428201, NoduleIIp_MtrunA17Chr3g0141051, NoduleIIp_MtrunA17Chr4g0049411, NoduleIIp_MtrunA17Chr3g0145711, NoduleIIp_MtrunA17Chr4g0039081, NoduleIIp_MtrunA17Chr3g0124871, NoduleIIp_MtrunA17Chr8g0385271, NoduleIIp_MtrunA17Chr4g0008821, NoduleIIp_MtrunA17Chr3g0131031, NoduleIIp_MtrunA17Chr4g0045871, NoduleIIp_MtrunA17Chr3g0135611, NoduleIIp_MtrunA17Chr7g0226261, NoduleIIp_MtrunA17Chr1g0193851, NoduleIIp_MtrunA17Chr5g0448441, NoduleIIp_MtrunA17Chr3g0114521, NoduleIIp_MtrunA17Chr2g0315761, NoduleIIp_MtrunA17Chr1g0173531, NoduleIIp_MtrunA17Chr3g0133641, NoduleIZ_MtrunA17Chr8g0337411, NoduleIZ_MtrunA17Chr5g0412411, NoduleIZ_MtrunA17Chr5g0428201, NoduleIZ_MtrunA17Chr3g0141051, NoduleIZ_MtrunA17Chr4g0049411, NoduleIZ_MtrunA17Chr3g0145711, NoduleIZ_MtrunA17Chr4g0039081, NoduleIZ_MtrunA17Chr3g0124871, NoduleIZ_MtrunA17Chr8g0385271, NoduleIZ_MtrunA17Chr4g0008821, NoduleIZ_MtrunA17Chr3g0131031, NoduleIZ_MtrunA17Chr4g0045871, NoduleIZ_MtrunA17Chr3g0135611, NoduleIZ_MtrunA17Chr7g0226261, NoduleIZ_MtrunA17Chr1g0193851, NoduleIZ_MtrunA17Chr5g0448441, NoduleIZ_MtrunA17Chr3g0114521, NoduleIZ_MtrunA17Chr2g0315761, NoduleIZ_MtrunA17Chr1g0173531, NoduleIZ_MtrunA17Chr3g0133641, NoduleIII_MtrunA17Chr8g0337411, NoduleIII_MtrunA17Chr5g0412411, NoduleIII_MtrunA17Chr5g0428201, NoduleIII_MtrunA17Chr3g0141051, NoduleIII_MtrunA17Chr4g0049411, NoduleIII_MtrunA17Chr3g0145711, NoduleIII_MtrunA17Chr4g0039081, NoduleIII_MtrunA17Chr3g0124871, NoduleIII_MtrunA17Chr8g0385271, NoduleIII_MtrunA17Chr4g0008821, NoduleIII_MtrunA17Chr3g0131031, NoduleIII_MtrunA17Chr4g0045871, NoduleIII_MtrunA17Chr3g0135611, NoduleIII_MtrunA17Chr7g0226261, NoduleIII_MtrunA17Chr1g0193851, NoduleIII_MtrunA17Chr5g0448441, NoduleIII_MtrunA17Chr3g0114521, NoduleIII_MtrunA17Chr2g0315761, NoduleIII_MtrunA17Chr1g0173531, NoduleIII_MtrunA17Chr3g0133641